E_rectale (behzadk/ParaGEM): Valine, leucine, and isoleucine metabolism
Organism: an organism or community that the file does not name
15 reactions and 12 genes.
The model file names no subsystems; reactions are grouped by the subsystem or pathway that their identifiers have in BiGG, VMH, KEGG or MetaCyc, so a group may be only a fragment of its pathway.

1. Acetolactate synthase (ACLS), EC 2.2.1.6
   H+ + 2 Pyruvate → (S)-2-Acetolactate + CO2  (cytosol)
   Genes: CBK90562_1 or (CBK91274_1 and CBK91275_1)

2. Ketol-acid reductoisomerase (2,3-dihydroxy-3-methylbutanoate) (KARA1), EC 1.1.1.86
   (R)-2,3-Dihydroxy-3-methylbutanoate + NADP+ ⇌ (S)-2-Acetolactate + H+ + NADPH  (cytosol)
   Genes: CBK90720_1

3. Dihydroxy-acid dehydratase (2,3-dihydroxy-3-methylbutanoate) (DHAD1), EC 4.2.1.9
   (R)-2,3-Dihydroxy-3-methylbutanoate → 3-Methyl-2-oxobutanoate + H2O  (cytosol)
   Genes: CBK90563_1

4. 2-isopropylmalate synthase (IPPS), EC 2.3.3.13
   3-Methyl-2-oxobutanoate + Acetyl-CoA + H2O → 3-Carboxy-3-hydroxy-4-methylpentanoate + CoA + H+  (cytosol)
   Genes: CBK91747_1

5. 2-isopropylmalate hydratase (IPPMIb), EC 4.2.1.33
   2-Isopropylmaleate + H2O ⇌ 3-Carboxy-3-hydroxy-4-methylpentanoate  (cytosol)
   Genes: CBK90715_1 and CBK90716_1

6. Valine transaminase (VALTA), EC 2.6.1.6
   2-Oxoglutarate + L-Valine ⇌ 3-Methyl-2-oxobutanoate + L-Glutamate  (cytosol)
   Genes: CBK91706_1

7. Isoleucine transaminase (ILETA), EC 2.6.1.42
   2-Oxoglutarate + L-Isoleucine ⇌ (S)-3-Methyl-2-oxopentanoate + L-Glutamate  (cytosol)
   Genes: CBK91706_1

8. Leucine transaminase (LEUTA), EC 2.6.1.67
   2-Oxoglutarate + L-Leucine ⇌ 4-Methyl-2-oxopentanoate + L-Glutamate  (cytosol)
   Genes: CBK91706_1

9. 3-isopropylmalate dehydrogenase (IPMD), EC 1.1.1.85
   3-Carboxy-2-hydroxy-4-methylpentanoate + NAD+ → 3-Carboxy-4-methyl-2-oxopentanoate + H+ + NADH  (cytosol)
   Genes: CBK90564_1

10. 2-Oxo-4-methyl-3-carboxypentanoate decarboxylation (OMCDC), EC 1.1.1.85
   3-Carboxy-4-methyl-2-oxopentanoate + H+ → 4-Methyl-2-oxopentanoate + CO2  (cytosol)
   Genes: CBK90564_1 (can also be spontaneous)

11. 3-isopropylmalate dehydratase (IPPMIa), EC 4.2.1.33
   3-Carboxy-2-hydroxy-4-methylpentanoate ⇌ 2-Isopropylmaleate + H2O  (cytosol)
   Genes: CBK90715_1 and CBK90716_1

12. L-threonine deaminase (THRD_L), EC 4.3.1.19
   L-Threonine → 2-Oxobutanoate + Ammonium  (cytosol)
   Genes: CBK90112_1

13. 2-aceto-2-hydroxybutanoate synthase (ACHBS), EC 2.2.1.6
   2-Oxobutanoate + H+ + Pyruvate → (S)-2-Aceto-2-hydroxybutanoate + CO2  (cytosol)
   Genes: (CBK90562_1 and CBK90721_1) or (CBK91274_1 and CBK91275_1)

14. Ketol-acid reductoisomerase (2-Acetolactate) (KARA2), EC 1.1.1.86
   (S)-2-Aceto-2-hydroxybutanoate + H+ + NADPH ⇌ (R)-2,3-Dihydroxy-3-methylpentanoate + NADP+  (cytosol)
   Genes: CBK90720_1

15. Dihydroxy-acid dehydratase (2,3-dihydroxy-3-methylpentanoate) (DHAD2), EC 4.2.1.9
   (R)-2,3-Dihydroxy-3-methylpentanoate → (S)-3-Methyl-2-oxopentanoate + H2O  (cytosol)
   Genes: CBK90563_1